O-glycan degradation in Cronobacter sakazakii 680
Subsystem of AGORA2 Cronobacter sakazakii 680, a genome-scale metabolic model of Cronobacter sakazakii 680, version 2.01. It holds 5 reactions and 7 genes.

- CMP-N-acetyl-beta-neuraminate(2-) + ganglioside GM1 ⇌ CMP + GD1b + H+ in the cytosol. GD1b synthase, encoded by ispA or BN126_RS00790.
- N-Acetyl-D-galactosaminyl-1,4-beta-N-acetylneuraminyl-2,3-alpha-D- galactosyl-1,4-beta-D-glucosylceramide + CMP-N-acetyl-beta-neuraminate(2-) ⇌ CMP + GD2 + H+ in the cytosol. GD2 synthase, encoded by ispA or BN126_RS00790.
- CMP-N-acetyl-beta-neuraminate(2-) + GT1a ⇌ CMP + GQ1 + H+ in the cytosol. GQ1 synthase, encoded by ispA or BN126_RS00790.
- CMP-N-acetyl-beta-neuraminate(2-) + N-acetylneuraminosyl-D-galactosyl-N-acetyl-D-galactosaminyl-(N-acetylneuraminosyl)-D-galactosyl-D-glucosylceramide dianion ⇌ CMP + GT1b + H+ in the cytosol. GT1b synthase, encoded by BN126_RS00790 or ispA.
- GT1b + H2O → N-acetylneuraminate + GD1b in the cytosol. Sialidase, Cytosol (Neu2), encoded by BN126_RS12435 or CsakCS931_RS06875 or CsakCS931_RS19985 or BN126_RS09640 or bglX. MetaNetX MNXR85310.

Genes: ispA, BN126_RS00790, BN126_RS12435, CsakCS931_RS06875, CsakCS931_RS19985, BN126_RS09640, bglX